# Arginine and proline metabolism - Enterobacter hormaechei CAV1176
KEGG pathway ehm00330
Organism: Enterobacter hormaechei CAV1176 (Prokaryotes > Bacteria > Enterobacteria > Enterobacter)
Genes are placed on KEGG's reference pathway by orthology. The organism may not use every step.
Class: Metabolism > Amino acid metabolism

[Arginine succinyltransferase pathway, arginine => glutamate (module M00879, complete in this genome)]
Step 1: L-Arginine => N2-Succinyl-L-arginine. Succinyl-CoA + L-Arginine <=> CoA + N2-Succinyl-L-arginine (R00832, EC 2.3.1.109). Catalysed by arginine N-succinyltransferase: AB284_16020.
Step 2: N2-Succinyl-L-arginine => N2-Succinyl-L-ornithine. N2-Succinyl-L-arginine + 2 H2O <=> N2-Succinyl-L-ornithine + CO2 + 2 Ammonia (R04189, EC 3.5.3.23). Catalysed by succinylarginine dihydrolase: AB284_16010.
Step 3: N2-Succinyl-L-ornithine => N-Succinyl-L-glutamate 5-semialdehyde. N2-Succinyl-L-ornithine + 2-Oxoglutarate <=> N-Succinyl-L-glutamate 5-semialdehyde + L-Glutamate (R04217, EC 2.6.1.81). Catalysed by succinylornithine aminotransferase: AB284_16025.
Step 4: N-Succinyl-L-glutamate 5-semialdehyde => N-Succinyl-L-glutamate. N-Succinyl-L-glutamate 5-semialdehyde + NAD+ + H2O <=> N-Succinyl-L-glutamate + NADH + H+ (R05049, EC 1.2.1.71). Catalysed by succinylglutamic semialdehyde dehydrogenase: astD (AB284_16015).
Step 5: N-Succinyl-L-glutamate => L-Glutamate. N-Succinyl-L-glutamate + H2O <=> L-Glutamate + Succinate (R00411, EC 3.5.1.96). Catalysed by succinylglutamate desuccinylase: AB284_16005.

[Polyamine biosynthesis, arginine => agmatine => putrescine => spermidine (module M00133, complete in this genome)]
Step 1: L-Arginine => Agmatine. L-Arginine <=> Agmatine + CO2 (R00566, EC 4.1.1.19). Catalysed by arginine decarboxylase: AB284_07075.
Step 2: Agmatine => Putrescine. Agmatine + H2O <=> Putrescine + Urea (R01157, EC 3.5.3.11). Catalysed by agmatinase: AB284_07080.
Step 3: New starting compound: S-Adenosyl-L-methionine => S-Adenosylmethioninamine. S-Adenosyl-L-methionine + H+ <=> S-Adenosylmethioninamine + CO2 (R00178, EC 4.1.1.50). Catalysed by S-adenosylmethionine decarboxylase: AB284_21140.
Step 4: S-Adenosylmethioninamine + Putrescine => Spermidine. S-Adenosylmethioninamine + Putrescine <=> 5'-Methylthioadenosine + Spermidine (R01920, EC 2.5.1.16). Catalysed by spermidine synthase: AB284_21135.

[Proline biosynthesis, glutamate => proline (module M00015, complete in this genome)]
Step 1: L-Glutamate => L-Glutamyl 5-phosphate. ATP + L-Glutamate <=> ADP + L-Glutamyl 5-phosphate (R00239, EC 2.7.2.11). Catalysed by glutamate 5-kinase: AB284_20520.
Step 2: L-Glutamyl 5-phosphate => L-Glutamate 5-semialdehyde. L-Glutamate 5-semialdehyde + Orthophosphate + NADP+ <=> L-Glutamyl 5-phosphate + NADPH + H+ (R03313, EC 1.2.1.41). Catalysed by glutamate-5-semialdehyde dehydrogenase: AB284_20515.
Step 3: L-Glutamate 5-semialdehyde <=> (S)-1-Pyrroline-5-carboxylate. L-Glutamate 5-semialdehyde <=> (S)-1-Pyrroline-5-carboxylate + H2O (R03314). Non-enzymatic.
Step 4: (S)-1-Pyrroline-5-carboxylate <=> L-Proline. L-Proline + NADP+ <=> (S)-1-Pyrroline-5-carboxylate + NADPH + H+ (R01251, EC 1.5.1.2). Catalysed by pyrroline-5-carboxylate reductase: AB284_20295.

[Proline degradation, proline => glutamate (module M00970, complete in this genome)]
Step 1: L-Proline => (S)-1-Pyrroline-5-carboxylate. L-Proline + Quinone <=> (S)-1-Pyrroline-5-carboxylate + Hydroquinone (R01253, EC 1.5.5.2). Catalysed by RHH-type transcriptional regulator, proline utilization regulon repressor / proline dehydrogenase / delta 1-pyrroline-5-carboxylate dehydrogenase: putA (AB284_17080).
Step 2: (S)-1-Pyrroline-5-carboxylate <=> L-Glutamate 5-semialdehyde. L-Glutamate 5-semialdehyde <=> (S)-1-Pyrroline-5-carboxylate + H2O (R03314). Non-enzymatic.
Step 3: L-Glutamate 5-semialdehyde => L-Glutamate. L-Glutamate 5-semialdehyde + NADP+ + H2O <=> L-Glutamate + NADPH + H+ (R13148, EC 1.2.1.88). Catalysed by RHH-type transcriptional regulator, proline utilization regulon repressor / proline dehydrogenase / delta 1-pyrroline-5-carboxylate dehydrogenase: putA.

[Further reactions]
  (S)-1-Pyrroline-5-carboxylate <=> L-Proline. L-Proline + NAD+ <=> (S)-1-Pyrroline-5-carboxylate + NADH + H+ (R01248, EC 1.5.1.2). Catalysed by pyrroline-5-carboxylate reductase: AB284_20295.
  L-Ornithine => Putrescine. L-Ornithine <=> Putrescine + CO2 (R00670, EC 4.1.1.17). Catalysed by ornithine decarboxylase: AB284_06905, AB284_18700.
  4-Aminobutyraldehyde => 4-Aminobutanoate. 4-Aminobutyraldehyde + NAD+ + H2O <=> 4-Aminobutanoate + NADH + H+ (R02549, EC 1.2.1.19). Catalysed by aminobutyraldehyde dehydrogenase: AB284_13505.
  Putrescine => N-Acetylputrescine. Acetyl-CoA + Putrescine <=> CoA + N-Acetylputrescine (R01154, EC 2.3.1.57). Catalysed by diamine N-acetyltransferase: AB284_14940.
  Putrescine => 4-Aminobutyraldehyde. Putrescine + 2-Oxoglutarate <=> 4-Aminobutyraldehyde + L-Glutamate (R01155, EC 2.6.1.82). Catalysed by putrescine aminotransferase: AB284_05920.
  Creatinine => N-Methylhydantoin. Creatinine + H2O <=> N-Methylhydantoin + Ammonia (R02922, EC 3.5.4.21). Catalysed by cytosine/creatinine deaminase: AB284_05215.
  L-Glutamate 5-semialdehyde => L-Glutamate. L-Glutamate 5-semialdehyde + NAD+ + H2O <=> L-Glutamate + NADH + H+ (R00245, EC 1.2.1.88). Catalysed by RHH-type transcriptional regulator, proline utilization regulon repressor / proline dehydrogenase / delta 1-pyrroline-5-carboxylate dehydrogenase: putA.
  (S)-1-Pyrroline-5-carboxylate => L-Glutamate. (S)-1-Pyrroline-5-carboxylate + NAD+ + 2 H2O <=> L-Glutamate + NADH + H+ (R00707, EC 1.2.1.88). Catalysed by RHH-type transcriptional regulator, proline utilization regulon repressor / proline dehydrogenase / delta 1-pyrroline-5-carboxylate dehydrogenase: putA.
  L-1-Pyrroline-3-hydroxy-5-carboxylate => Hydroxyproline. Hydroxyproline + NAD+ <=> L-1-Pyrroline-3-hydroxy-5-carboxylate + NADH + H+ (R03291, EC 1.5.1.2). Catalysed by pyrroline-5-carboxylate reductase: AB284_20295.
  L-1-Pyrroline-3-hydroxy-5-carboxylate => Hydroxyproline. Hydroxyproline + NADP+ <=> L-1-Pyrroline-3-hydroxy-5-carboxylate + NADPH + H+ (R03293, EC 1.5.1.2). Catalysed by pyrroline-5-carboxylate reductase: AB284_20295.
  L-4-Hydroxyglutamate semialdehyde => L-erythro-4-Hydroxyglutamate. L-erythro-4-Hydroxyglutamate + NADH + H+ <=> L-4-Hydroxyglutamate semialdehyde + NAD+ + H2O (R05051, EC 1.2.1.88). Catalysed by RHH-type transcriptional regulator, proline utilization regulon repressor / proline dehydrogenase / delta 1-pyrroline-5-carboxylate dehydrogenase: putA.
  L-erythro-4-Hydroxyglutamate => (4R)-4-Hydroxy-2-oxoglutarate. L-erythro-4-Hydroxyglutamate + 2-Oxoglutarate <=> (4R)-4-Hydroxy-2-oxoglutarate + L-Glutamate (R05052, EC 2.6.1.1). Catalysed by aspartate aminotransferase: AB284_17395.
  L-1-Pyrroline-3-hydroxy-5-carboxylate => L-erythro-4-Hydroxyglutamate. L-1-Pyrroline-3-hydroxy-5-carboxylate + NAD+ + 2 H2O <=> L-erythro-4-Hydroxyglutamate + NADH + H+ (R04444, EC 1.2.1.88). Catalysed by RHH-type transcriptional regulator, proline utilization regulon repressor / proline dehydrogenase / delta 1-pyrroline-5-carboxylate dehydrogenase: putA.
  L-1-Pyrroline-3-hydroxy-5-carboxylate => L-erythro-4-Hydroxyglutamate. L-1-Pyrroline-3-hydroxy-5-carboxylate + NADP+ + 2 H2O <=> L-erythro-4-Hydroxyglutamate + NADPH + H+ (R04445, EC 1.2.1.88). Catalysed by RHH-type transcriptional regulator, proline utilization regulon repressor / proline dehydrogenase / delta 1-pyrroline-5-carboxylate dehydrogenase: putA.

[Modules complete in this genome]
  Polyamine biosynthesis, arginine => agmatine => putrescine => spermidine (M00133)
  Proline biosynthesis, glutamate => proline (M00015)
  Arginine succinyltransferase pathway, arginine => glutamate (M00879)
  Proline degradation, proline => glutamate (M00970)
